M_xanthus_V4_efflux_P_Caulobacter (BondonMickael/M_xanthus-E_coli-Predation): Glyoxylate and dicarboxylate metabolism
Organism: an organism or community that the file does not name
7 reactions and 15 genes.
The model file names no subsystems; reactions are grouped by the subsystem or pathway that their identifiers have in BiGG, VMH, KEGG or MetaCyc, so a group may be only a fragment of its pathway.

1. (3R)-3-Hydroxybutanoyl-CoA hydro-lyase (rxn02168_c), EC 4.2.1.55
   (R)-3-Hydroxybutanoyl-CoA ⇌ Crotonyl-CoA + H2O  (cytosol)
   Genes: MXAN_3799 and MXAN_3757

2. isocitrate glyoxylate-lyase (succinate-forming) [c] (rxn00336_c), EC 4.1.3.1
   Isocitrate ⇌ Glyoxalate + Succinate  (cytosol)
   Genes: MXAN_6442

3. aldehyde dehydrogenase (glyoxylate, NAD) (rxn05734_c)
   Glyoxalate + H2O + NAD ⇌ 2 H+ + NADH + Oxalate  (cytosol)
   Genes: MXAN_0625 and MXAN_6986 and MXAN_2841 and MXAN_7391 and MXAN_5040 and MXAN_0626 and MXAN_2844

4. hydrogen-peroxide:hydrogen-peroxide oxidoreductase (rxn00006_c), EC 1.11.1.6, 1.11.1.21
   2 H2O2 ⇌ 2 H2O + O2  (cytosol)
   Genes: MXAN_6188 or MXAN_4389

5. Formate:NAD+ oxidoreductase (rxn00371_c), EC 1.2.1.2, 1.17.1.9
   Formate + NAD → CO2 + H+ + NADH  (cytosol)
   Genes: MXAN_4341

6. 2-Phosphoglycolate phosphohydrolase (rxn00980_c), EC 3.1.3.18
   2-Phosphoglycolate + H2O → Glycolate + Phosphate  (cytosol)
   Genes: MXAN_6112 and MXAN_6859

7. glycolaldehyde:NAD+ oxidoreductase (rxn00979_c), EC 1.2.1.21
   Glycolaldehyde + H2O + NAD → Glycolate + 2 H+ + NADH  (cytosol)